A KEGG organism pathway
Organism: Rhizobium sp. N1341 (Prokaryotes > Bacteria > Alphaproteobacteria > Rhizobium)
Genes are placed on KEGG's reference pathway by orthology. The organism may not use every step.

[Reactions]
D-Glucose 1-phosphate => dTDP-glucose. dTTP + D-Glucose 1-phosphate <=> Diphosphate + dTDP-glucose (R02328, EC 2.7.7.24). Catalysed by glucose-1-phosphate thymidylyltransferase: rmlA (AMJ98_CH00785).
dTDP-glucose => dTDP-4-oxo-6-deoxy-D-glucose. dTDP-glucose <=> dTDP-4-oxo-6-deoxy-D-glucose + H2O (R06513, EC 4.2.1.46). Catalysed by dTDP-glucose 4,6-dehydratase: rfbB (AMJ98_CH00805).

Name of this pathway: Acarbose and validamycin biosynthesis - Rhizobium sp. N1341
KEGG pathway rhn00525
Class: Metabolism > Biosynthesis of other secondary metabolites
